One subsystem of KBase model GCF_000195755.1, a genome-scale metabolic model of Nitratidesulfovibrio vulgaris str. Hildenborough: 4 reactions and 7 genes.
The model file names no subsystems; reactions are grouped by the subsystem or pathway that their identifiers have in BiGG, VMH, KEGG or MetaCyc, so a group may be only a fragment of its pathway.

1. Coenzyme B:coenzyme M:methanophenazine oxidoreductase, EC 1.8.98.1
   H+ + CoM-S-S-CoB + Dihydromethanophenazine => CoM + HTP + Methanophenazine  (cytosol)
   Genes: DVU2403 or DVU2404 or DVU2402
   KEGG R04540

2. ATP:D-fructose-6-phosphate 1-phosphotransferase, EC 2.7.1.11
   ATP + D-fructose-6-phosphate <=> ADP + H+ + D-fructose-1,6-bisphosphate  (cytosol)
   Genes: DVU2061
   KEGG R00756

3. D-Fructose-1,6-bisphosphate 1-phosphohydrolase, EC 3.1.3.11
   H2O + D-fructose-1,6-bisphosphate => Phosphate + D-fructose-6-phosphate  (cytosol)
   Genes: DVU1539 or DVU1841
   KEGG R00762

4. D-fructose-1,6-bisphosphate D-glyceraldehyde-3-phosphate-lyase (glycerone-phosphate-forming), EC 4.1.2.13
   D-fructose-1,6-bisphosphate <=> Glycerone-phosphate + Glyceraldehyde3-phosphate  (cytosol)
   Genes: DVU2143
   KEGG R01068

Subsystem: Methane metabolism